One subsystem of gapfilled_cpd00067_c0 (C-CoMP-STC/GEM-mit1002), a genome-scale metabolic model of an organism or community that the file does not name: 18 reactions and 18 genes.
The model file names no subsystems; reactions are grouped by the subsystem or pathway that their identifiers have in BiGG, VMH, KEGG or MetaCyc, so a group may be only a fragment of its pathway.

1. Uroporphyrinogen I carboxy-lyase, EC 4.1.1.37
   4 H+ + UroporphyrinogenI -> 4 CO2 + CoproporphyrinogenI  (cytosol)
   Genes: 3675

2. ATP:cob(I)yrinic acid-a,c-diamide Cobeta-adenosyltransferase, EC 2.5.1.17
   ATP + H+ + Cob(I)yrinate diamide -> Triphosphate + Adenosyl cobyrinate diamide  (cytosol)
   Genes: 1579

3. 5-aminolevulinate hydro-lyase (adding 5-aminolevulinate and cyclizing; porphobilinogen-forming), EC 4.2.1.24
   2 5-Aminolevulinate -> 2 H2O + H+ + Porphobilinogen  (cytosol)
   Genes: 496

4. porphobilinogen:(4-[2-carboxyethyl]-3-[carboxymethyl]pyrrol-2-yl)methyltransferase (hydrolysing), EC 2.5.1.61, 4.3.1.8
   H2O + 4 Porphobilinogen -> 4 NH3 + Hydroxymethylbilane  (cytosol)
   Genes: 96

5. Hydroxymethylbilane hydro-lyase(cyclizing), EC 4.2.1.75
   Hydroxymethylbilane <-> H2O + UroporphyrinogenIII  (cytosol)
   Genes: 95

6. Uroporphyrinogen-III carboxy-lyase, EC 4.1.1.37
   4 H+ + UroporphyrinogenIII -> 4 CO2 + CoproporphyrinogenIII  (cytosol)
   Genes: 3675

7. coproporphyrinogen-III:S-adenosyl-L-methionine oxidoreductase(decarboxylating), EC 1.3.98.3, 1.3.99.22
   2 S-Adenosyl-L-methionine + CoproporphyrinogenIII -> 2 CO2 + 2 L-Methionine + ProtoporphyrinogenIX + 2 5'-Deoxyadenosine  (cytosol)
   Genes: 2239

8. Coproporphyrinogen:oxygen oxidoreductase(decarboxylating), EC 1.3.3.3
   O2 + 2 H+ + CoproporphyrinogenIII -> 2 H2O + 2 CO2 + ProtoporphyrinogenIX  (cytosol)
   Genes: 25

9. S-Adenosyl-L-methionine:uroporphyrin-III C-methyltransferase, EC 1.3.1.76
   NAD + Precorrin 2 <-> NADH + 2 H+ + Sirohydrochlorin  (cytosol)
   Genes: 645 or 682

10. S-Adenosyl-L-methionine:uroporphyrin-III C-methyltransferase, EC 4.99.1.4
   2 H+ + Siroheme <-> Sirohydrochlorin + Fe2+  (cytosol)
   Genes: 645 or 682

11. Fe(II):oxygen oxidoreductase, EC 1.16.3.1
   O2 + 4 H+ + 4 Fe2+ -> 2 H2O + 4 fe3  (cytosol)
   Genes: 2046 or 2048 or 2047

12. protoheme ferro-lyase (protoporphyrin-forming), EC 4.99.1.1
   Protoporphyrin + Fe2+ <-> Heme + 2 H+  (cytosol)
   Genes: 3662

13. protoheme IX farnesyltransferase, EC 2.5.1.-
   H2O + Heme + Farnesyldiphosphate -> PPi + H+ + hemeO  (cytosol)
   Genes: 3906 or 3804

14. (S)-4-Amino-5-oxopentanoate 4,5-aminomutase, EC 5.4.3.8
   5-Aminolevulinate <-> L-Glutamate1-semialdehyde  (cytosol)
   Genes: 405

15. L-glutamate-semialdehyde: NADP+ oxidoreductase(L-glutamyl-tRNA(Glu)-forming), EC 1.2.1.70
   NADPH + H+ + L-Glutamyl-tRNA-Glu <-> NADP + L-Glutamate1-semialdehyde + tRNA-Glu  (cytosol)
   Genes: 1451

16. L-Glutamate:tRNA(Glu) ligase (AMP-forming), EC 6.1.1.17, 6.1.1.24
   ATP + L-Glutamate + tRNA-Glu -> PPi + AMP + H+ + L-Glutamyl-tRNA-Glu  (cytosol)
   Genes: 1354

17. ATP:cobinamide Cobeta-adenosyltransferase, EC 2.5.1.17
   ATP + H+ + Cobinamide -> Triphosphate + Adenosyl cobinamide  (cytosol)
   Genes: 1579

18. ATP:cob(I)alamin Co-beta-adenosyltransferase, EC 2.5.1.17
   ATP + Cbl -> Calomide + Triphosphate  (cytosol)
   Genes: 1579

Subsystem: Porphyrin and chlorophyll metabolism